Organism: Bos taurus
Category: Metabolic
Propagated by homology from PW040253

Summary:
A triglyceride (TG, triacylglycerol, TAG, or triacylglyceride) is an ester derived from glycerol and three fatty acids. Triglycerides are the main constituents of body fat in humans and other animals, as well as vegetable fat. They are also present in the blood to enable the bidirectional transference of adipose fat and blood glucose from the liver, and are a major component of human skin oils. (Wikipedia) De novo biosynthesis of triglycerides is also known as the phosphatidic acid pathway, and it is mainly associated with the liver and adipose tissue. All membrane-localized enzymes are coloured dark green in the image. First, dihydroxyacetone phosphate (or glycerone phosphate) from glycolysis is used by the cytosolic enzyme glycerol-3-phosphate dehydrogenase [NAD(+)] to synthesize sn-glycerol 3-phosphate. Second, the mitochondrial outer membrane enzyme glycerol-3-phosphate acyltransferase esterifies an acyl-group to the sn-1 position of sn-glycerol 3-phosphate to form 1-acyl-sn-glycerol 3-phosphate (lysophosphatidic acid or LPA). The next three steps are localized to the endoplasmic reticulum membrane. The enzyme 1-acyl-sn-glycerol-3-phosphate acyltransferase converts LPA into phosphatidic acid (1,2-diacyl-sn-glycerol 3-phosphate) by esterifying an acyl-group to the sn-2 position of the glycerol backbone. Next, magnesium-dependent phosphatidate phosphatase catalyzes the conversion of phosphatidic acid into diacylglycerol. Last, the enzyme diacylglycerol O-acyltransferase synthesizes triacylglycerol from diacylglycerol and a fatty acyl-CoA.

Proteins:
Glycerol-3-phosphate dehydrogenase [NAD(+)], cytoplasmic (GPD1, Q5EA88)

Metabolites:
Anteisopentacosanoyl-CoA; Coenzyme A; DG(a-25:0/i-15:0/0:0); Dihydroxyacetone phosphate; Glycerol 3-phosphate; Hydrogen Ion; Isopentadecanoyl-CoA; LysoPA(a-25:0/0:0); NAD; NADH; PA(a-25:0/i-15:0); Pentadecanoyl-CoA; Phosphate; TG(a-25:0/i-15:0/15:0); Water

Reactions among these elements:
1. Dihydroxyacetone phosphate + NADH => Glycerol 3-phosphate + NAD; catalyst: Glycerol-3-phosphate dehydrogenase [NAD(+)], cytoplasmic (GPD1)
2. Anteisopentacosanoyl-CoA + Glycerol 3-phosphate => Coenzyme A + LysoPA(a-25:0/0:0); catalyst: Glycerol-3-phosphate acyltransferase (GNPAT)
3. LysoPA(a-25:0/0:0) + Isopentadecanoyl-CoA => Coenzyme A + PA(a-25:0/i-15:0); catalyst: 1-Acyl-sn-glycerol-3-phosphate acyltransferase (AGPAT1)
4. PA(a-25:0/i-15:0) + Water => DG(a-25:0/i-15:0/0:0) + Phosphate; catalyst: Phosphatidate phosphatase
5. DG(a-25:0/i-15:0/0:0) + Pentadecanoyl-CoA => TG(a-25:0/i-15:0/15:0) + Coenzyme A; catalyst: Diacylglycerol O-acyltransferase

Pathway: De Novo Triacylglycerol Biosynthesis TG(a-25:0/i-15:0/15:0) (PW165066)